Pathway: Two-component system - Enterobacter kobei DSM 13645
KEGG pathway ekb02020
Organism: Enterobacter kobei DSM 13645 (Prokaryotes > Bacteria > Enterobacteria > Enterobacter)
Derived from the reference map by orthology, which does not show that the pathway is active here.
Only part of this genome's gene assignments is listed here.
Class: Environmental Information Processing > Signal transduction

Two-component signal transduction systems enable bacteria to sense, respond, and adapt to changes in their environment or in their intracellular state. Each two-component system consists of a sensor protein-histidine kinase (HK) and a response regulator (RR). In the prototypical two-component pathway, the sensor HK phosphorylates its own conserved His residue in response to a signal(s) in the environment. Subsequently, the phosphoryl group of HK is transferred onto a specific Asp residue on the RR. The activated RR can then effect changes in cellular physiology, often by regulating gene expression. Two-component pathways thus often enable cells to sense and respond to stimuli by inducing changes in transcription.

## Interactions and regulation (reference wiring, genes placed by orthology)
- Orthophosphate is linked to phoR (relation type not given).
- phoR activates BFV64_04740 [phoB] by phosphorylation.
- Nitrate/Nitrite is linked to BFV64_13000 [narX] and BFV64_16280 [narQ] (relation type not given).
- BFV64_13000 [narX] activates BFV64_13005 [narL] by phosphorylation.
- BFV64_13005 [narL] represses expression of BFV64_01655 [frdA], BFV64_01650 [frdB], BFV64_01645 [frdC] and BFV64_01640 [frdD].
- BFV64_13005 [narL] induces expression of BFV64_11835 [narG]/BFV64_12990 [narG], BFV64_11840 [narH]/BFV64_12985 [narH], BFV64_11850 [narI]/BFV64_12975 [narI], BFV64_11795 [fdnG]/BFV64_11800 [fdnG], BFV64_11790 [fdnH] and BFV64_11785 [fdnI].
- BFV64_16280 [narQ] activates BFV64_13005 [narL] by phosphorylation.
- Magnesium cation is linked to BFV64_08740 [phoQ] (relation type not given).
- BFV64_08740 [phoQ] activates BFV64_08745 [phoP] by phosphorylation.
- Polymyxin B is linked to BFV64_08740 [phoQ] (relation type not given).
- Potassium cation is linked to BFV64_21945 [envZ] (relation type not given).
- BFV64_21945 [envZ] activates BFV64_21950 [ompR] by phosphorylation.
- BFV64_21950 [ompR] induces expression of BFV64_15475 [ompC] and BFV64_07425 [ompF].
- D-Glucose 6-phosphate is linked to BFV64_00185 [uhpC] (relation type not given).
- BFV64_00185 [uhpC] activates BFV64_00180 [uhpB].
- BFV64_00180 [uhpB] activates BFV64_00175 [uhpA] by phosphorylation.
- BFV64_00175 [uhpA] induces expression of BFV64_00190 [uhpT].
- BFV64_10220 [rstB] activates BFV64_10230 [rstA] by phosphorylation.
- BFV64_23055 [cpxA] activates BFV64_23050 [cpxR] by phosphorylation.
- BFV64_23050 [cpxR] induces expression of BFV64_03800 [degP].
- D-Glucose is linked to the complex of BFV64_15490 [rcsC] + rcsF (relation type not given).
- The complex of BFV64_15490 [rcsC] + rcsF activates BFV64_15480 [rcsD] by phosphorylation.
- BFV64_15480 [rcsD] activates the complex of rcsA + BFV64_04475 [rcsB]/BFV64_04510 [rcsB]/BFV64_15485 [rcsB] by phosphorylation.
- Fe3+ is linked to BFV64_20815 [basS] (relation type not given).
- BFV64_20815 [basS] activates BFV64_20810 [basR] by phosphorylation.
- BFV64_20810 [basR] induces expression of BFV64_22150 [arnB].
- Copper is linked to BFV64_11530 [cusS] group (BFV64_11530 [cusS], BFV64_17330 [cusS], BFV64_19905 [cusS], BFV64_23690 [cusS]) (relation type not given).
- BFV64_11530 [cusS] group activates BFV64_19900 [cusR]/BFV64_23695 [cusR] by phosphorylation.
- BFV64_19900 [cusR]/BFV64_23695 [cusR] induces expression of BFV64_23705 [cusC], BFV64_23715 [cusB] and BFV64_23720 [cusA].
- BFV64_14870 [baeS] activates BFV64_14875 [baeR] by phosphorylation.
- BFV64_14875 [baeR] induces expression of BFV64_14865 [mdtD] and BFV64_16285 [acrD].
- BFV64_14875 [baeR] represses expression of BFV64_14850 [mdtA], BFV64_14855 [mdtB] and BFV64_14860 [mdtC].
- L-Noradrenaline/L-Adrenaline activates BFV64_19600 [qseC].
- BFV64_19600 [qseC] activates BFV64_19595 [qseB] by phosphorylation.
- BFV64_19595 [qseB] induces expression of BFV64_13930 [motA] and BFV64_13940 [flhD].
- Potassium cation activates BFV64_06190 [kdpD].
- BFV64_06190 [kdpD] activates BFV64_06185 [kdpE] by phosphorylation.
- BFV64_06185 [kdpE] induces expression of BFV64_06200 [kdpB] and BFV64_06210 [kdpF].
- Ubiquinone/Menaquinone/2-Demethylmenaquinone inhibits BFV64_20950 [arcB].
- BFV64_20950 [arcB] activates BFV64_03025 [arcA] by phosphorylation.
- BFV64_15555 [tctE] activates BFV64_15560 [tctD] by phosphorylation.
- BFV64_15560 [tctD] induces expression of BFV64_15575 [tctA], BFV64_15570 [tctB] and BFV64_15565 [tctC].
- Nitrogen is linked to BFV64_23290 [glnL] (relation type not given).
- BFV64_23290 [glnL] activates BFV64_23295 [glnG] by phosphorylation.
- BFV64_23295 [glnG] induces expression of BFV64_23285 [glnA].
- L-Noradrenaline/L-Adrenaline is linked to BFV64_19600 [qseC] (relation type not given).
- BFV64_19600 [qseC] indirectly activates BFV64_16765 [glrK].
- BFV64_16765 [glrK] activates BFV64_16755 [glrR] by phosphorylation.
- The complex of BFV64_13920 [cheA] + BFV64_20340 [aer] group (BFV64_20340 [aer], BFV64_01910 [tsr], BFV64_02050 [tsr], BFV64_02690 [tsr], BFV64_11405 [tsr], BFV64_13880 [tar], BFV64_23800 [tar], BFV64_11115 [trg], BFV64_11640 [trg], BFV64_13875 [tap], BFV64_01795 [mcp], BFV64_08695 [mcp], BFV64_13050 [mcp], BFV64_19500 [mcp]) + BFV64_13915 [cheW] activates BFV64_13860 [cheY], BFV64_13865 [cheB] and BFV64_15625 [cheV] by phosphorylation.
- BFV64_13865 [cheB] inhibits BFV64_20340 [aer] group by demethylation.
- BFV64_13870 [cheR] activates BFV64_20340 [aer] group by methylation.
- Citrate is linked to BFV64_18905 [dpiB]/BFV64_19415 [dpiB] (relation type not given).
- BFV64_18905 [dpiB]/BFV64_19415 [dpiB] activates dpiA by phosphorylation.
- dpiA induces expression of BFV64_19400 [citC], BFV64_19390 [citE], BFV64_19385 [citF], BFV64_19380 [citX] and BFV64_19375 [citG].
- Fumarate is linked to BFV64_14340 [dcuS] (relation type not given).
- BFV64_14340 [dcuS] activates BFV64_14345 [dcuR] by phosphorylation.
- BFV64_14345 [dcuR] induces expression of BFV64_13980 [dcuB].
- Pyruvate activates BFV64_15065 [btsS].
- BFV64_15065 [btsS] activates BFV64_15060 [btsR] by phosphorylation.
- BFV64_15060 [btsR] induces expression of BFV64_02625 [btsT].
- Pyruvate activates BFV64_16025 [pyrS].
- BFV64_16025 [pyrS] activates BFV64_16030 [pyrR] by phosphorylation.
- BFV64_16030 [pyrR] induces expression of BFV64_00840 [oxlT].

## Genes
- BFV64_11750: NAD-dependent malic enzyme [K00027; EC 1.1.1.38]
- BFV64_01655: fumarate reductase (quinol) flavoprotein subunit [K00244; EC 1.3.5.1]
- BFV64_01650: fumarate reductase [K00245; EC 1.3.5.1]
- BFV64_01645: succinate dehydrogenase subunit C [K00246]
- BFV64_01640: succinate dehydrogenase subunit D [K00247]
- BFV64_11835: nitrate reductase subunit alpha [K00370; EC 1.7.5.1, 1.7.99.-]
- BFV64_12990: nitrate reductase subunit alpha [K00370; EC 1.7.5.1, 1.7.99.-]
- BFV64_11840: nitrate reductase subunit beta [K00371; EC 1.7.5.1, 1.7.99.-]
- BFV64_12985: nitrate reductase subunit beta [K00371; EC 1.7.5.1, 1.7.99.-]
- BFV64_11850: respiratory nitrate reductase subunit gamma [K00374; EC 1.7.5.1, 1.7.99.-]
- BFV64_12975: respiratory nitrate reductase subunit gamma [K00374; EC 1.7.5.1, 1.7.99.-]
- BFV64_06320: cyd operon protein YbgT [K00424; EC 7.1.1.7]
- BFV64_06310: cytochrome d terminal oxidase subunit 1 [K00425; EC 7.1.1.7]
- BFV64_11170: cytochrome D ubiquinol oxidase subunit I [K00425; EC 7.1.1.7]
- BFV64_12070: cytochrome D ubiquinol oxidase subunit I [K00425; EC 7.1.1.7]
- BFV64_06315: cytochrome d ubiquinol oxidase subunit II [K00426; EC 7.1.1.7]
- BFV64_11165: cytochrome d ubiquinol oxidase subunit II [K00426; EC 7.1.1.7]
- BFV64_12075: cytochrome d ubiquinol oxidase subunit II [K00426; EC 7.1.1.7]
- BFV64_13870: chemotaxis protein-glutamate O-methyltransferase [K00575; EC 2.1.1.80]
- BFV64_09315: acetyl-CoA acetyltransferase [K00626; EC 2.3.1.9]
- BFV64_17830: acetyl-CoA acyltransferase [K00626; EC 2.3.1.9]
- BFV64_18875: acetyl-CoA acetyltransferase [K00626; EC 2.3.1.9]
- BFV64_03825: [protein-PII] uridylyltransferase [K00990; EC 2.7.7.59]
- BFV64_06485: acyl-CoA thioesterase [K01051; EC 3.1.1.11]
- BFV64_11410: glutaminase [K01425; EC 3.5.1.2]
- BFV64_06210: potassium-transporting ATPase subunit F [K01545]
- BFV64_06200: potassium-transporting ATPase subunit B [K01547; EC 7.2.2.6]
- BFV64_19385: citrate lyase subunit alpha [K01643; EC 2.8.3.10]
- BFV64_19390: citrate (pro-3S)-lyase subunit beta [K01644; EC 4.1.3.34]
- BFV64_22710: UDP-N-acetylglucosamine 2-epimerase [K01791; EC 5.1.3.14]
- BFV64_19400: [citrate (pro-3S)-lyase] ligase [K01910; EC 6.2.1.22]
- BFV64_23285: type I glutamate--ammonia ligase [K01915; EC 6.3.1.2]
- BFV64_14810: polysaccharide export protein Wza [K01991]
- BFV64_23535: phosphate ABC transporter substrate-binding protein PstS [K02040]
- dnaA (BFV64_00005): chromosomal replication initiator protein [K02313]
- BFV64_13940: flagellar transcriptional activator FlhD [K02403]
- wecC (BFV64_22705): UDP-N-acetyl-D-mannosamine dehydrogenase [K02472; EC 1.1.1.336]
- BFV64_13930: flagellar motor stator protein MotA [K02556]
- BFV64_07920: D-alanine--poly(phosphoribitol) ligase [K03367; EC 6.1.1.13]
- BFV64_01795: methyl-accepting chemotaxis protein [K03406]
- BFV64_08695: methyl-accepting chemotaxis protein [K03406]
- BFV64_13050: methyl-accepting chemotaxis protein [K03406]
- BFV64_19500: methyl-accepting chemotaxis protein [K03406]
- BFV64_13920: chemotaxis protein CheA [K03407; EC 2.7.13.3]
- BFV64_13915: purine-binding chemotaxis protein CheW [K03408]
- BFV64_13865: chemotaxis response regulator protein-glutamate methylesterase [K03412; EC 3.1.1.61, 3.5.1.44]
- BFV64_13860: two-component system response regulator [K03413]
- BFV64_15625: chemotaxis protein CheV [K03415]
- BFV64_07925: membrane protein involved in D-alanine export [K03739]
- BFV64_07930: D-alanine transfer protein [K03740]
- BFV64_20340: aerotaxis receptor [K03776]
- BFV64_03800: serine endoprotease [K04771; EC 3.4.21.107]
- BFV64_01910: methyl-accepting chemotaxis protein I, serine sensor receptor [K05874]
- BFV64_02050: methyl-accepting chemotaxis protein I, serine sensor receptor [K05874]
- BFV64_02690: methyl-accepting chemotaxis protein I, serine sensor receptor [K05874]
- BFV64_11405: methyl-accepting chemotaxis protein I, serine sensor receptor [K05874]
- BFV64_13880: methyl-accepting chemotaxis protein II, aspartate sensor receptor [K05875]
- BFV64_23800: methyl-accepting chemotaxis protein II, aspartate sensor receptor [K05875]
- BFV64_11115: methyl-accepting chemotaxis protein III, ribose and galactose sensor receptor [K05876]
- BFV64_11640: methyl-accepting chemotaxis protein III, ribose and galactose sensor receptor [K05876]
- BFV64_13875: methyl-accepting chemotaxis protein IV, peptide sensor receptor [K05877]
- BFV64_19380: holo-ACP synthase CitX [K05964; EC 2.7.7.61]
- BFV64_19375: triphosphoribosyl-dephospho-CoA synthase CitG [K05966; EC 2.4.2.52]
- rcsF (BFV64_03970): RcsF protein [K06080]
- BFV64_00295: hydroxyisourate hydrolase [K07127; EC 3.5.2.17]
- BFV64_07985: hydroxyisourate hydrolase [K07127; EC 3.5.2.17]
- BFV64_02715: porin [K07347]
- BFV64_03650: outer membrane usher protein [K07347]
- BFV64_03735: fimbrial protein [K07347]
- BFV64_06655: fimbrial assembly protein [K07347]
- BFV64_08555: fimbrial assembly protein [K07347]
- BFV64_09435: fimbrial assembly protein [K07347]
- BFV64_13845: hypothetical protein [K07347]
- BFV64_13890: fimbrial assembly protein [K07347]
- BFV64_23525: fimbrial protein [K07347]
- phoR (BFV64_04745): two-component system sensor histidine kinase PhoR [K07636; EC 2.7.13.3]
- BFV64_08740: sensor protein PhoQ [K07637; EC 2.7.13.3]
- BFV64_21945: two-component system sensor histidine kinase EnvZ [K07638; EC 2.7.13.3]
- BFV64_10220: two-component system sensor histidine kinase RstB [K07639; EC 2.7.13.3]
- BFV64_23055: two-component system sensor histidine kinase CpxA [K07640; EC 2.7.13.3]
- BFV64_14870: two-component system sensor histidine kinase BaeA [K07642; EC 2.7.13.3]
- BFV64_20815: two-component system sensor histidine kinase BasS [K07643; EC 2.7.13.3]
- BFV64_11530: two-component sensor histidine kinase [K07644; EC 2.7.13.3]
- BFV64_17330: two-component sensor histidine kinase [K07644; EC 2.7.13.3]
- BFV64_19905: two-component sensor histidine kinase [K07644; EC 2.7.13.3]
- BFV64_23690: two-component sensor histidine kinase [K07644; EC 2.7.13.3]
- BFV64_19600: two-component system sensor histidine kinase QseC [K07645; EC 2.7.13.3]
- BFV64_06190: two-component system sensor histidine kinase KdbD [K07646; EC 2.7.13.3]
- BFV64_20950: aerobic respiration two-component sensor histidine kinase ArcB [K07648; EC 2.7.13.3]
- BFV64_15555: histidine kinase [K07649; EC 2.7.13.3]
- BFV64_04740: phosphate regulon transcriptional regulatory protein PhoB [K07657]
- BFV64_21950: two-component system response regulator OmpR [K07659]
- BFV64_08745: DNA-binding response regulator [K07660]
- BFV64_10230: two-component system response regulator RstA [K07661]
- BFV64_23050: DNA-binding response regulator [K07662]
- BFV64_03010: two-component system response regulator CreB [K07663]
- BFV64_14875: two-component system response regulator BaeR [K07664]
- BFV64_19900: DNA-binding response regulator [K07665]
- BFV64_23695: DNA-binding response regulator [K07665]
- BFV64_19595: two-component system response regulator QseB [K07666]
- BFV64_06185: two-component system response regulator KdpE [K07667]
- BFV64_13000: two-component system sensor histidine kinase NarX [K07673; EC 2.7.13.3]
- BFV64_16280: two-component system sensor histidine kinase NarQ [K07674; EC 2.7.13.3]
- BFV64_00180: two-component system sensor histidine kinase UhpB [K07675; EC 2.7.13.3]
- BFV64_15480: phosphotransferase RcsD [K07676; EC 2.7.13.3]
- BFV64_15490: two-component system sensor histidine kinase/response regulator [K07677; EC 2.7.13.3]
- BFV64_04505: hypothetical protein [K07679; EC 2.7.13.3]
- BFV64_04530: hypothetical protein [K07679; EC 2.7.13.3]
- BFV64_13005: two-component system response regulator NarL [K07684]
- BFV64_00175: DNA-binding response regulator [K07686]
- BFV64_04475: hypothetical protein [K07687]
- BFV64_04510: hypothetical protein [K07687]
- BFV64_15485: DNA-binding response regulator [K07687]
- BFV64_05390: DNA-binding response regulator [K07688]
- BFV64_14090: two-component system response regulator UvrY [K07689]
- BFV64_18905: histidine kinase [K07700; EC 2.7.13.3]
- BFV64_19415: histidine kinase [K07700; EC 2.7.13.3]
- BFV64_14340: two-component system sensor histidine kinase DcuS [K07701; EC 2.7.13.3]
- dpiA (BFV64_18910): two-component response regulator DpiA [K07702]
- dpiA (BFV64_19420): two-component response regulator DpiA [K07702]
- BFV64_14345: two-component system response regulator DcuR [K07703]
- BFV64_23290: two-component system sensor histidine kinase NtrB [K07708; EC 2.7.13.3]
- BFV64_16765: two-component sensor histidine kinase [K07711; EC 2.7.13.3]
- BFV64_23295: nitrogen regulation protein NR(I) [K07712]
- BFV64_16755: two-component system response regulator GlrR [K07715]
- BFV64_20810: two-component system response regulator BasR [K07771]
- BFV64_03025: two-component system response regulator ArcA [K07773]
- BFV64_15560: DNA-binding response regulator [K07774]
- rcsA (BFV64_14275): LuxR family transcriptional regulator, capsular biosynthesis positive transcription factor [K07781]
- BFV64_00185: regulatory protein UhpC [K07783]
- BFV64_00190: hexose phosphate transporter [K07784]
- BFV64_23720: cation transporter [K07787]
- BFV64_14855: multidrug transporter subunit MdtB [K07788]
- BFV64_14860: multidrug transporter subunit MdtC [K07789]
- BFV64_13980: anaerobic C4-dicarboxylate transporter [K07792]
- BFV64_15575: tripartite tricarboxylate transporter TctA [K07793]
- BFV64_15570: hypothetical protein [K07794]
- BFV64_15565: tricarboxylic transporter [K07795]
- BFV64_23705: hypothetical protein [K07796]
- BFV64_23715: efflux transporter periplasmic adaptor subunit [K07798]
- BFV64_14850: multidrug transporter subunit MdtA [K07799]
- BFV64_22150: UDP-4-amino-4-deoxy-L-arabinose--oxoglutarate aminotransferase [K07806; EC 2.6.1.87]
- BFV64_00840: hypothetical protein [K08177]
- BFV64_11795: formate dehydrogenase-N subunit alpha [K08348; EC 1.17.5.3]
- BFV64_11800: sulfate ABC transporter substrate-binding protein [K08348; EC 1.17.5.3]
- BFV64_11790: formate dehydrogenase subunit beta [K08349]
- BFV64_11785: formate dehydrogenase subunit gamma [K08350]
- BFV64_11685: D-alanyl-D-alanine dipeptidase [K08641; EC 3.4.13.22]
- BFV64_15475: porin OmpC [K09475]
- BFV64_07425: phosphoporin PhoE [K09476]
- BFV64_06030: glutamate/aspartate ABC transporter substrate-binding protein [K10001]
- BFV64_06020: amino acid ABC transporter permease [K10002]
- BFV64_06025: amino acid ABC transporter permease [K10003]
- artP (BFV64_06015): arginine transporter ATP-binding subunit [K10004; EC 7.4.2.1]
- BFV64_21785: transcriptional regulator Crp [K10914]
- BFV64_22290: C4-dicarboxylate transporter DctA [K11103]
- BFV64_19680: outer membrane channel protein TolC [K12340]
- BFV64_07915: hypothetical protein [K14188; EC 6.1.1.13]
- BFV64_14800: tyrosine-protein kinase [K16692; EC 2.7.10.3]
- BFV64_15015: protein-tyrosine kinase [K16692; EC 2.7.10.3]
- BFV64_16285: aminoglycoside/multidrug transporter subunit AcrD [K18324]
- BFV64_14865: multidrug transporter subunit MdtD [K18326]
- BFV64_05685: outer membrane receptor protein [K19611]
- BFV64_02625: carbon starvation protein A [K23676]
- BFV64_14805: protein tyrosine phosphatase [K25307; EC 3.1.3.48]
- BFV64_15020: protein tyrosine phosphatase [K25307; EC 3.1.3.48]
- BFV64_15065: histidine kinase [K27882; EC 2.7.13.3]
- BFV64_15060: two-component system response regulator YehT [K27883]
- BFV64_16025: ECF transporter S component [K27884; EC 2.7.13.3]
- BFV64_16030: DNA-binding response regulator [K27885]
